Fatty acid biosynthesis in Yersinia enterocolitica subsp palearctica 647 5307
Subsystem of AGORA2 Yersinia enterocolitica subsp palearctica 647 5307, a genome-scale metabolic model of Yersinia enterocolitica subsp palearctica 647 5307, version 2.01. It holds 3 reactions and 2 genes.

reaction | equation | compartment | EC | gene rule | PMID
3-Hydroxy-OPC4-CoA :NAD+ Oxidoreductase | 3-Hydroxy-OPC4-CoA + NAD+ ⇌ 3-Oxo-OPC4-CoA + H+ + NADH | cytosol | - | YEPA_RS03120 or YEPA_RS00100 | -
3-Hydroxy-OPC6-CoA:NAD+ Oxidoreductase | 3-Hydroxy-OPC6-CoA + NAD+ ⇌ 3-Oxo-OPC6-CoA + H+ + NADH | cytosol | - | YEPA_RS03120 or YEPA_RS00100 | -
3-Hydroxy-OPC8-CoA:NAD+ Oxidoreductase | 3-Hydroxy-OPC8-CoA + NAD+ ⇌ 3-Oxo-OPC8-CoA + H+ + NADH | cytosol | - | YEPA_RS03120 or YEPA_RS00100 | -

Genes: YEPA_RS03120, YEPA_RS00100